AGORA2 Prevotella bivia JCVIHMP010: CoA synthesis
Organism: Prevotella bivia JCVIHMP010
9 reactions and 6 genes.
Reactions are grouped by the subsystem they have in other AGORA2 strains.

- apoprotein + CoA → acyl carrier protein + H+ + adenosine 3,5-bismonophosphate(4-) in the cytoplasm. acyl-carrier protein synthase (EC 2.7.8.7), no gene assigned.
- 3-methyl-2-oxobutanoate + H2O + 5,10-Methylenetetrahydrofolate → 2-Dehydropantoate + 5,6,7,8-Tetrahydrofolate in the cytoplasm. 3-methyl-2-oxobutanoate hydroxymethyltransferase (EC 2.1.2.11), encoded by HMPREF0648_RS03145.
- beta-alanine + ATP + (R)-Pantoate → AMP + H+ + (R)-Pantothenate + Diphosphate in the cytoplasm. pantothenate synthase (EC 6.3.2.1), encoded by HMPREF0648_RS09785.
- ATP + (R)-Pantothenate → D-4-Phosphopantothenate + ADP + H+ in the cytoplasm. Pantothenate Kinase (EC 2.7.1.33), encoded by HMPREF0648_RS08950.
- D-4-Phosphopantothenate + ATP + L-cysteine → N-((R)-4-Phosphopantothenoyl)-L-cysteine + AMP + H+ + Diphosphate in the cytoplasm. Phosphopantothenate-Cysteine Ligase (EC 6.3.2.-, 6.3.2.5), encoded by HMPREF0648_RS05570.
- N-((R)-4-Phosphopantothenoyl)-L-cysteine + H+ → CO2 + Pantetheine 4-phosphate in the cytoplasm. Phosphopantothenoylcysteine Decarboxylase (EC 4.1.1.36), encoded by HMPREF0648_RS05570 and HMPREF0648_RS05570.
- ATP + H+ + Pantetheine 4-phosphate → Dephospho-CoA + Diphosphate in the cytoplasm. Phosphopantetheine Adenylyltransferase (Ec 2.7.7.3), encoded by HMPREF0648_RS02455.
- ATP + Dephospho-CoA → ADP + CoA + H+ in the cytoplasm. Dephospho Coenzyme A Kinase (EC 2.7.1.24), encoded by HMPREF0648_RS00330.
- D-4-Phosphopantothenate + CTP + L-cysteine → N-((R)-4-Phosphopantothenoyl)-L-cysteine + CMP + H+ + Diphosphate in the cytoplasm. (R)-4-Phosphopantothenate:L-Cysteine Ligase Ec:6.3.2.5, encoded by HMPREF0648_RS05570.

Genes: HMPREF0648_RS00330, HMPREF0648_RS03145, HMPREF0648_RS09785, HMPREF0648_RS08950, HMPREF0648_RS05570, HMPREF0648_RS02455